One subsystem of Path2Models BMID000000141531, a genome-scale metabolic model of Methylotenera sp. (strain 301): 18 reactions and 20 genes.
The model assigns no subsystems; reactions are grouped by the KEGG pathway of their KEGG reaction, so a group may be only a fragment of its pathway. Arrows are two-way because the pipeline did not curate directions.

1. Biotinyl-5'-AMP:apo-[carboxylase] ligase (AMP-forming), EC 6.3.4.10, 6.3.4.11, 6.3.4.15, 6.3.4.9
   H(+) + AMP + Holo-[carboxylase] <-> biotinyl-5'-AMP + Apo-[carboxylase]  (intracellular)
   Genes: M301_1880

2. biotin:CoA ligase (AMP-forming), EC 6.2.1.11, 6.3.4.10, 6.3.4.11, 6.3.4.15, 6.3.4.9
   H(+) + ATP + biotin <-> diphosphate(3-) + biotinyl-5'-AMP  (intracellular)
   Genes: M301_1880

3. 6-Carboxyhyxanoate:CoA ligase (AMP-forming), EC 6.2.1.14
   diphosphate(3-) + AMP + pimeloyl-CoA(5-) <-> CoA + pimelate(2-) + ATP  (intracellular)
   Genes: MetaCyc_GHRP_600_MONOMER

4. 7,8-Diaminononanoate:carbon-dioxide cyclo-ligase, EC 6.3.3.3
   3 H(+) + dethiobiotin(1-) + ADP + phosphate <-> 7,8-diaminononanoate cation + CO(2) + ATP  (intracellular)
   Genes: M301_0583 or MetaCyc_GHRP_603_MONOMER

5. 6-Carboxyhexanoyl-CoA:L-alanine C-carboxyhexanoyltransferase (decarboxylating), EC 2.3.1.47
   H(+) + L-alanine zwitterion + pimeloyl-CoA(5-) <-> 8-amino-7-oxononanoic acid zwitterion + CoA + CO(2)  (intracellular)
   Genes: M301_0580 or MetaCyc_GHRP_600_MONOMER

6. S-Adenosyl-L-methionine:8-amino-7-oxononanoate aminotransferase, EC 2.6.1.62
   8-amino-7-oxononanoic acid zwitterion + S-adenosyl-L-methionine <-> 7,8-diaminononanoate cation + S-adenosyl-4-methylthio-2-oxobutanoate  (intracellular)
   Genes: M301_0420 or MetaCyc_GHRP_439_MONOMER

7. RXN-11484.c, EC 2.3.1.47
   8-amino-7-oxononanoic acid zwitterion + CO(2) + holo-[acyl-carrier protein] <-> Pimelyl-[acyl-carrier protein] + L-alanine zwitterion  (intracellular)
   Genes: M301_0580

8. pimelyl-[acyl-carrier protein] methyl ester hydrolase, EC 3.1.1.85
   Pimelyl-[acyl-carrier protein] + methanol <-> Pimelyl-[acyl-carrier protein] methyl ester + H2O  (intracellular)
   Genes: M301_0581

9. pimelyl-[acyl-carrier protein]-methyl-ester:NADP+ oxidoreductase, EC 1.3.1.10
   H(+) + NADPH + Enoylpimeloyl-[acp] methyl ester <-> Pimelyl-[acyl-carrier protein] methyl ester + NADP(+)  (intracellular)
   Genes: M301_1528

10. 3-hydroxyglutaryl-[acp]-methyl-ester:NADP+ oxidoreductase, EC 1.1.1.100
   H(+) + NADPH + 3-Ketoglutaryl-[acp] methyl ester <-> NADP(+) + 3-Hydroxyglutaryl-[acp] methyl ester  (intracellular)
   Genes: M301_0671 or M301_1337 or M301_2323

11. 3-hydroxyglutaryl-[acp]-methyl-ester hydro-lyase, EC 4.2.1.59
   H2O + Enoylglutaryl-[acp] methyl ester <-> 3-Hydroxyglutaryl-[acp] methyl ester  (intracellular)
   Genes: M301_1323

12. glutaryl-[acp]-methyl-ester:NADP+ oxidoreductase, EC 1.3.1.10
   H(+) + NADPH + Enoylglutaryl-[acp] methyl ester <-> NADP(+) + Glutaryl-[acp] methyl ester  (intracellular)
   Genes: M301_1528

13. glutaryl-[acp]-methyl-ester:malonyl-[acyl-carrier protein] C-acyltransferase (decarboxylating), EC 2.3.1.179, 2.3.1.41
   CO(2) + holo-[acyl-carrier protein] + 3-Ketopimeloyl-[acp] methyl ester <-> carboxyacetyl-[acyl-carrier protein] + Glutaryl-[acp] methyl ester  (intracellular)
   Genes: M301_1095 or M301_2320 or M301_1339 or M301_1782 or M301_2062

14. S-adenosyl-L-methionine:malonyl-CoA O-methyltransferase, EC 2.1.1.197
   H(+) + S-adenosyl-L-homocysteine + Malonyl-[acp] methyl ester <-> S-adenosyl-L-methionine + carboxyacetyl-[acyl-carrier protein]  (intracellular)
   Genes: M301_0582

15. dethiobiotin:sulfur sulfurtransferase, EC 2.8.1.6
   2 H(+) + dethiobiotin(1-) + 2 S-adenosyl-L-methionine + 2 e(-) + a sulfur acceptor <-> biotin + 2 5'-deoxyadenosine + 2 L-methionine zwitterion  (intracellular)
   Genes: M301_0579

16. malonyl-[acyl-carrier protein]-methyl-ester:malonyl-[acyl-carrier protein] C-acyltransferase, EC 2.3.1.179, 2.3.1.41
   CO(2) + holo-[acyl-carrier protein] + 3-Ketoglutaryl-[acp] methyl ester <-> carboxyacetyl-[acyl-carrier protein] + Malonyl-[acp] methyl ester  (intracellular)
   Genes: M301_1095 or M301_2320 or M301_1339 or M301_1782 or M301_2062

17. 3-hydroxypimeloyl-[acp]-methyl-ester:NADP+ oxidoreductase, EC 1.1.1.100
   H(+) + NADPH + 3-Ketopimeloyl-[acp] methyl ester <-> NADP(+) + 3-Hydroxypimeloyl-[acp] methyl ester  (intracellular)
   Genes: M301_0671 or M301_1337 or M301_2323

18. 3-hydroxypimeloyl-[acp]-methyl-ester hydro-lyase, EC 4.2.1.59
   H2O + Enoylpimeloyl-[acp] methyl ester <-> 3-Hydroxypimeloyl-[acp] methyl ester  (intracellular)
   Genes: M301_1323

Subsystem: Biotin metabolism